Organism: Pyramidobacter piscolens W5455
Category: Metabolite Pathway / Metabolic
Propagated by homology from SMP0001902

Description:
GTP, produced in the nucleotide de novo biosyntheis pathway, interacts with a water molecule through a GTP cyclohydrolase resulting in a formate, hydrogen ion and a 7,8-dihydroneopterin 3'-triphosphate. The latter compound interacts with a water molecule through a dihydroneopterin triphosphate pyrophosphohydrolase resulting in the release of a pyrophosphate, a hydrogen ion and a 7,8-dihydroneopterin 3'-phosphate. The latter compound interacts with water spontaneously resulting in the release of a phosphate and a 7,8 dihydroneopterin. The latter compound interacts with a dihydroneopterin aldolase resulting in the release of a glycolaldehyde and a 6-hydroxymethyl-7,8-dihydropterin. This compound then is then diphosphorylated by reacting with a ATP driven 6-hydroxymethyl-7,8-dihydropterin pyrophosphokinase resulting in the release of a hydrogen ion, an AMP and 6-hydroxymethyl-7,8-dihydropterin diphosphate. GTP interacts with a cyclic pyranopterin monophosphate synthase resulting in the release of a diphosphate and a cyclic pyranopterin phosphate. The latter compound interacts with a thiocarboxylated small subunit of molybdopterin synthase (a protein) and a water molecule through a molybdopterin synthase resulting in the release of 4 hydrogen ions, 2 small subunits of molybdopterin synthase and a molybdopterin. The molybdopterin interacts with an ATP and a hydrogen ion through a molybdopterin adenylyltransferase resulting in the release of a diphosphate and a molybdopterin adenine dinucleotide. The latter compound is then metabolized by a hydrogen ion and a molybdate through a molybdopterin molybdenumtransferase resulting in the release of an AMP, a water molecule and a molybdopterin cofactor. The molybdopterin cofactor can procede to the guanylyl molybdenum cofactor biosynthesis pathway or it can be metabolized into a cytidylyl molybdenum cofactor by interacting with a CTP and a hydrogen ion through a molybdenym cofactor cytidylyltransferase resulting in the release of a pyrophosphate and a cytidyllyl molybdenum cofactor

Pathway: GTP Degradation and Molybdenum Cofactor Biosynthesis (SMP0457153)